Pathway: Folate biosynthesis - Campylobacter jejuni subsp. jejuni 00-1597
KEGG pathway cjl00790
Organism: Campylobacter jejuni subsp. jejuni 00-1597 (Prokaryotes > Bacteria > Campylobacterota > Campylobacter)
Projected from a reference pathway through KEGG orthologs, so not all of it need apply to this organism.
Class: Metabolism > Metabolism of cofactors and vitamins

## PreQ1 biosynthesis, GTP => 7-Aminomethyl-7-deazaguanine (module M00988, complete in this genome)
(1) GTP => Formamidopyrimidine nucleoside triphosphate. GTP + H2O <=> Formamidopyrimidine nucleoside triphosphate (R00428, EC 3.5.4.16). Catalysed by GTP cyclohydrolase IA: PJ17_00975; GTP cyclohydrolase I: PJ17_03415.
(2) Formamidopyrimidine nucleoside triphosphate => 2,5-Diaminopyrimidine nucleoside triphosphate. Formamidopyrimidine nucleoside triphosphate + H2O <=> 2,5-Diaminopyrimidine nucleoside triphosphate + Formate (R05046, EC 3.5.4.16). Catalysed by GTP cyclohydrolase IA: PJ17_00975; GTP cyclohydrolase I: PJ17_03415.
(3) 2,5-Diaminopyrimidine nucleoside triphosphate <=> 2,5-Diamino-6-(5'-triphosphoryl-3',4'-trihydroxy-2'-oxopentyl)-amino-4-oxopyrimidine (R05048, EC 3.5.4.16). Catalysed by GTP cyclohydrolase IA: PJ17_00975; GTP cyclohydrolase I: PJ17_03415.
(4) 2,5-Diamino-6-(5'-triphosphoryl-3',4'-trihydroxy-2'-oxopentyl)-amino-4-oxopyrimidine => 7,8-Dihydroneopterin 3'-triphosphate. 7,8-Dihydroneopterin 3'-triphosphate + H2O <=> 2,5-Diamino-6-(5'-triphosphoryl-3',4'-trihydroxy-2'-oxopentyl)-amino-4-oxopyrimidine (R04639, EC 3.5.4.16). Catalysed by GTP cyclohydrolase IA: PJ17_00975; GTP cyclohydrolase I: PJ17_03415.
(5) 7,8-Dihydroneopterin 3'-triphosphate => 6-Carboxy-5,6,7,8-tetrahydropterin. 7,8-Dihydroneopterin 3'-triphosphate + H2O <=> 6-Carboxy-5,6,7,8-tetrahydropterin + Acetaldehyde + Triphosphate (R09959, EC 4.1.2.50). Catalysed by 6-pyruvoyltetrahydropterin/6-carboxytetrahydropterin synthase: PJ17_00805.
(6) 6-Carboxy-5,6,7,8-tetrahydropterin => 7-Carboxy-7-carbaguanine. 6-Carboxy-5,6,7,8-tetrahydropterin <=> 7-Carboxy-7-carbaguanine + Ammonia (R10002, EC 4.3.99.3). Catalysed by 7-carboxy-7-deazaguanine synthase: PJ17_00810.
(7) 7-Carboxy-7-carbaguanine => 7-Cyano-7-carbaguanine. 2 ATP + Ammonia + 7-Carboxy-7-carbaguanine <=> 2 AMP + 2 Diphosphate + 7-Cyano-7-carbaguanine (R09978, EC 6.3.4.20). Catalysed by 7-cyano-7-deazaguanine synthase: PJ17_00080.
(8) 7-Cyano-7-carbaguanine => 7-Aminomethyl-7-carbaguanine. 7-Aminomethyl-7-carbaguanine + 2 NADP+ <=> 7-Cyano-7-carbaguanine + 2 NADPH + 2 H+ (R07605, EC 1.7.1.13). Catalysed by 7-cyano-7-deazaguanine reductase: PJ17_09060.

## Molybdenum cofactor biosynthesis, GTP => molybdenum cofactor (module M00880, complete in this genome)
(1) GTP => (8S)-3',8-Cyclo-7,8-dihydroguanosine 5'-triphosphate. GTP + S-Adenosyl-L-methionine + Reduced acceptor <=> (8S)-3',8-Cyclo-7,8-dihydroguanosine 5'-triphosphate + 5'-Deoxyadenosine + L-Methionine + Acceptor (R09394, EC 4.1.99.22). Catalysed by GTP 3',8-cyclase: PJ17_00815.
(2) (8S)-3',8-Cyclo-7,8-dihydroguanosine 5'-triphosphate => Precursor Z. (8S)-3',8-Cyclo-7,8-dihydroguanosine 5'-triphosphate + H2O <=> Precursor Z + Diphosphate (R11372, EC 4.6.1.17). Catalysed by cyclic pyranopterin monophosphate synthase: PJ17_01240.
(3) Precursor Z => Molybdopterin. Precursor Z + 2 Thiocarboxy-[sulfur-carrier protein] <=> Molybdopterin + 2 Sulfur-carrier protein (R09395, EC 2.8.1.12). Catalysed by molybdopterin synthase catalytic subunit: PJ17_07935.
(4) Molybdopterin => Adenylated molybdopterin. ATP + Molybdopterin <=> Diphosphate + Adenylated molybdopterin (R09726, EC 2.7.7.75). Catalysed by molybdopterin adenylyltransferase: PJ17_03515.
(5) Adenylated molybdopterin => Molybdoenzyme molybdenum cofactor. Adenylated molybdopterin + Molybdate <=> Molybdoenzyme molybdenum cofactor + AMP + H2O (R09735, EC 2.10.1.1). Catalysed by molybdopterin molybdotransferase: PJ17_07945, PJ17_04150.

## Tetrahydrofolate biosynthesis, GTP => THF (module M00126, partly present)
(1) GTP => Formamidopyrimidine nucleoside triphosphate. Reaction R00428 (PJ17_00975, PJ17_03415), as in step 1 of module M00988.
(2) Formamidopyrimidine nucleoside triphosphate => 2,5-Diaminopyrimidine nucleoside triphosphate. Reaction R05046 (PJ17_00975, PJ17_03415), as in step 2 of module M00988.
(3) 2,5-Diaminopyrimidine nucleoside triphosphate => 2,5-Diamino-6-(5'-triphosphoryl-3',4'-trihydroxy-2'-oxopentyl)-amino-4-oxopyrimidine. Reaction R05048 (PJ17_00975, PJ17_03415), as in step 3 of module M00988.
(4) 2,5-Diamino-6-(5'-triphosphoryl-3',4'-trihydroxy-2'-oxopentyl)-amino-4-oxopyrimidine => 7,8-Dihydroneopterin 3'-triphosphate. Reaction R04639 (PJ17_00975, PJ17_03415), as in step 4 of module M00988.
(5) 7,8-Dihydroneopterin 3'-triphosphate => Dihydroneopterin phosphate. Reaction R04638. No gene is listed for this step.
(6) Dihydroneopterin phosphate => 7,8-Dihydroneopterin. Reaction R04621. No gene is listed for this step.
(7) 7,8-Dihydroneopterin => 6-(Hydroxymethyl)-7,8-dihydropterin. 7,8-Dihydroneopterin <=> Glycolaldehyde + 6-(Hydroxymethyl)-7,8-dihydropterin (R03504, EC 4.1.2.25). Catalysed by 7,8-dihydroneopterin aldolase/epimerase/oxygenase: PJ17_01730.
(8) 6-(Hydroxymethyl)-7,8-dihydropterin => 6-Hydroxymethyl-7,8-dihydropterin diphosphate. ATP + 6-(Hydroxymethyl)-7,8-dihydropterin <=> AMP + 6-Hydroxymethyl-7,8-dihydropterin diphosphate (R03503, EC 2.7.6.3). Catalysed by 2-amino-4-hydroxy-6-hydroxymethyldihydropteridine diphosphokinase: PJ17_00340.
(9) From the product of step 7: 6-(Hydroxymethyl)-7,8-dihydropterin => Dihydropteroate. 6-(Hydroxymethyl)-7,8-dihydropterin + 4-Aminobenzoate <=> Dihydropteroate + H2O (R03066, EC 2.5.1.15). Catalysed by dihydropteroate synthase: PJ17_02835.
(10) From the product of step 8: 6-Hydroxymethyl-7,8-dihydropterin diphosphate => Dihydropteroate. 6-Hydroxymethyl-7,8-dihydropterin diphosphate + 4-Aminobenzoate <=> Diphosphate + Dihydropteroate (R03067, EC 2.5.1.15). Catalysed by dihydropteroate synthase: PJ17_02835.
(11) Dihydropteroate => Dihydrofolate. ATP + Dihydropteroate + L-Glutamate <=> ADP + Orthophosphate + Dihydrofolate (R02237, EC 6.3.2.12, 6.3.2.17). Catalysed by dihydrofolate synthase / folylpolyglutamate synthase: PJ17_05585.
(12) Dihydrofolate <=> Tetrahydrofolate. Reaction R00936 or R00939. No gene is listed for this step.

## Further reactions
GTP => 2,5-Diamino-6-(5-phospho-D-ribosylamino)pyrimidin-4(3H)-one. GTP + 4 H2O <=> Formate + 2,5-Diamino-6-(5-phospho-D-ribosylamino)pyrimidin-4(3H)-one + 2 Orthophosphate (R00425, EC 3.5.4.25). Catalysed by GTP cyclohydrolase II: PJ17_04860; 3,4-dihydroxy 2-butanone 4-phosphate synthase / GTP cyclohydrolase II: PJ17_02770.
7,8-Dihydroneopterin 3'-triphosphate => 6-Pyruvoyltetrahydropterin. 7,8-Dihydroneopterin 3'-triphosphate <=> 6-Pyruvoyltetrahydropterin + Triphosphate (R04286, EC 4.2.3.12). Catalysed by 6-pyruvoyltetrahydropterin/6-carboxytetrahydropterin synthase: PJ17_00805.
7,8-Dihydroneopterin => 7,8-Dihydroxanthopterin. 7,8-Dihydroneopterin + Oxygen <=> 7,8-Dihydroxanthopterin + Formate + Glycolaldehyde (R11037, EC 1.13.11.81). Catalysed by 7,8-dihydroneopterin aldolase/epimerase/oxygenase: PJ17_01730.
7,8-Dihydroneopterin <=> 7,8-Dihydromonapterin (R11073, EC 5.1.99.8). Catalysed by 7,8-dihydroneopterin aldolase/epimerase/oxygenase: PJ17_01730.
Tetrahydrofolate <=> THF-L-glutamate. ATP + Tetrahydrofolate + L-Glutamate <=> ADP + Orthophosphate + THF-L-glutamate (R00942, EC 6.3.2.17). Catalysed by dihydrofolate synthase / folylpolyglutamate synthase: PJ17_05585.
Molybdoenzyme molybdenum cofactor => Guanylyl molybdenum cofactor. Molybdoenzyme molybdenum cofactor + GTP <=> Guanylyl molybdenum cofactor + Diphosphate (R11581, EC 2.7.7.77). Catalysed by molybdenum cofactor guanylyltransferase: PJ17_07130.
Chorismate => 4-Amino-4-deoxychorismate. Chorismate + L-Glutamine <=> 4-Amino-4-deoxychorismate + L-Glutamate (R01716, EC 2.6.1.85). Catalysed by para-aminobenzoate synthetase component II: PJ17_04165; para-aminobenzoate synthetase / 4-amino-4-deoxychorismate lyase: PJ17_04170.
4-Amino-4-deoxychorismate => 4-Aminobenzoate. 4-Amino-4-deoxychorismate <=> 4-Aminobenzoate + Pyruvate (R05553, EC 4.1.3.38). Catalysed by para-aminobenzoate synthetase / 4-amino-4-deoxychorismate lyase: PJ17_04170.
THF-polyglutamate <=> THF-polyglutamate. ATP + THF-polyglutamate(n) + L-Glutamate <=> ADP + Orthophosphate + THF-polyglutamate(n+1) (R04241, EC 6.3.2.17). Catalysed by dihydrofolate synthase / folylpolyglutamate synthase: PJ17_05585.

## Modules complete in this genome
Molybdenum cofactor biosynthesis, GTP => molybdenum cofactor (M00880)
PreQ1 biosynthesis, GTP => 7-Aminomethyl-7-deazaguanine (M00988)
